Cardiolipin Biosynthesis CL(i-12:0/13:0/17:0/24:0) (SMP0227954)

Organism: Homo sapiens
Category: Metabolite Pathway / Metabolic

Summary
Cardiolipin (CL) is an important component of the inner mitochondrial membrane where it constitutes about 20% of the total lipid composition. It is essential for the optimal function of numerous enzymes that are involved in mitochondrial energy metabolism (Wikipedia). Cardiolipin biosynthesis occurs mainly in the mitochondria, but there also exists an alternative synthesis route for CDP-diacylglycerol that takes place in the endoplasmic reticulum. This second route may supplement this pathway. All membrane-localized enzymes are coloured dark green in the image. First, dihydroxyacetone phosphate (or glycerone phosphate) from glycolysis is used by the cytosolic enzyme glycerol-3-phosphate dehydrogenase [NAD(+)] to synthesize sn-glycerol 3-phosphate. Second, the mitochondrial outer membrane enzyme glycerol-3-phosphate acyltransferase esterifies an acyl-group to the sn-1 position of sn-glycerol 3-phosphate to form 1-acyl-sn-glycerol 3-phosphate (lysophosphatidic acid or LPA). Third, the enzyme 1-acyl-sn-glycerol-3-phosphate acyltransferase converts LPA into phosphatidic acid (PA or 1,2-diacyl-sn-glycerol 3-phosphate) by esterifying an acyl-group to the sn-2 position of the glycerol backbone. PA is then transferred to the inner mitochondrial membrane to continue cardiolipin synthesis. Fourth, magnesium-dependent phosphatidate cytidylyltransferase catalyzes the conversion of PA into CDP-diacylglycerol. Fifth, CDP-diacylglycerol--glycerol-3-phosphate 3-phosphatidyltransferase synthesizes phosphatidylglycerophosphate (PGP). Sixth, phosphatidylglycerophosphatase and protein-tyrosine phosphatase dephosphorylates PGP to form phosphatidylglycerol (PG). Last, cardiolipin synthase catalyzes the synthesis of cardiolipin by transferring a phosphatidyl group from a second CDP-diacylglycerol to PG. It requires a divalent metal cation cofactor.

Reactions among these elements
1. Dihydroxyacetone phosphate + NADH => Glycerol 3-phosphate + NAD; catalysed by Glycerol-3-phosphate dehydrogenase [NAD(+)], cytoplasmic (GPD1)
2. Isododecanoyl-CoA + Glycerol 3-phosphate => Coenzyme A + LysoPA(i-12:0/0:0); catalysed by Glycerol-3-phosphate acyltransferase (GPAM)

Proteins
Glycerol-3-phosphate dehydrogenase [NAD(+)], cytoplasmic (GPD1, P21695); 1-Acyl-sn-glycerol-3-phosphate acyltransferase epsilon (AGPAT5, Q9NUQ2); Phosphatidate cytidylyltransferase 2 (CDS2, O95674); CDP-diacylglycerol--glycerol-3-phosphate 3-phosphatidyltransferase, mitochondrial (PGS1, Q32NB8); Phosphatidylglycerophosphatase and protein-tyrosine phosphatase 1 (PTPMT1, Q8WUK0); Cardiolipin synthase (CRLS1, Q9UJA2); Glycerol-3-phosphate acyltransferase

Genes in the diagram
GPAM

Metabolites
Coenzyme A; Cytidine monophosphate; Cytidine triphosphate; Dihydroxyacetone phosphate; Glycerol 3-phosphate; Hydrogen Ion; Isododecanoyl-CoA; LysoPA(i-12:0/0:0); NAD; NADH; PG(16:0/16:0); Phosphate; Pyrophosphate; Tridecanoyl-CoA; Water

References
PMID 16678169, PMID 21173190, PMID 22409430, PMID 16460752, PMID 24549054, PMID 7772607, PMID 14702039, PMID 17974005